Path2Models BMID000000141049: Glycerophospholipid metabolism
Organism: Shewanella pealeana (strain ATCC 700345 / ANG-SQ1)
28 reactions and 35 genes.
The model assigns no subsystems; reactions are grouped by the KEGG pathway of their KEGG reaction, so a group may be only a fragment of its pathway. Arrows are two-way because the pipeline did not curate directions.

1. CDP-diacylglycerol:L-serine 3-phosphatidyltransferase (MNXR58187_i), EC 2.7.8.8
   H(+) + CMP + 3-sn-phosphatidyl-L-serine <=> a CDP-diacylglycerol + L-serine  (intracellular)
   Genes: Spea_2085 or MetaCyc_GHG5_2181_MONOMER
   KEGG R01800

2. CTP:phosphatidate cytidyltransferase (MNXR5890_i), EC 2.7.7.41
   H(+) + diphosphate(3-) + a CDP-diacylglycerol <=> H(+) + a 1,2-diacylglycerol-3-phosphate + CTP(3-)  (intracellular)
   Genes: Spea_2880 or MetaCyc_GHG5_3023_MONOMER
   KEGG R01799

3. acyl-CoA:1-acyl-sn-glycerol-3-phosphate 2-O-acyltransferase (MNXR7806_i), EC 2.3.1.51
   a 1,2-diacylglycerol-3-phosphate + CoA <=> 1-acyl-sn-glycerol 3-phosphate + acyl-CoA  (intracellular)
   Genes: Spea_3713 or MetaCyc_GHG5_3882_MONOMER
   KEGG R02241

4. acyl-CoA:sn-glycerol-3-phosphate 1-O-acyltransferase (MNXR6027_i), EC 2.3.1.15
   CoA + 1-acyl-sn-glycerol 3-phosphate <=> acyl-CoA + sn-glycerol 3-phosphate(2-)  (intracellular)
   Genes: Spea_0964 or Spea_2497 or Spea_3996 or MetaCyc_GHG5_1005_MONOMER or MetaCyc_GHG5_2624_MONOMER or MetaCyc_GHG5_4170_MONOMER
   KEGG R00851

5. sn-Glycero-3-phosphoethanolamine glycerophosphohydrolase (MNXR2803_i), EC 3.1.4.2, 3.1.4.46
   H2O + sn-glycero-3-phosphoethanolamine zwitterion <=> H(+) + ethanolamine + sn-glycerol 3-phosphate(2-)  (intracellular)
   Genes: Spea_3552
   KEGG R01470

6. L-1-phosphatidylethanolamine:L-serine phosphatidyltransferase (MNXR57369_i), EC 2.7.8.29
   ethanolamine + 3-sn-phosphatidyl-L-serine <=> sn-glycero-3-phosphoethanolamine zwitterion + L-serine  (intracellular)
   Genes: Spea_3549
   KEGG R07376

7. Phosphatidylethanolamine 2-acylhydrolase (MNXR56216_i), EC 3.1.1.4
   H2O + sn-glycero-3-phosphoethanolamine zwitterion <=> H(+) + fatty acid anion + 1-acyl-sn-glycero-3-phosphoethanolamine  (intracellular)
   Genes: Spea_0661 or Spea_2290
   KEGG R02053

8. Phosphatidylcholine 1-acylhydrolase (MNXR56256_i), EC 3.1.1.32
   H(+) + 2-acylglycerophosphocholine + fatty acid anion <=> H(+) + a 1,2-diacyl-sn-glycero-3-phosphocholine + H2O  (intracellular)
   Genes: Spea_0661 or Spea_2290 or MetaCyc_GHG5_2401_MONOMER or MetaCyc_GHG5_701_MONOMER
   KEGG R01314, R01316

9. Phosphatidylcholine 2-acylhydrolase (MNXR59236_i), EC 3.1.1.4
   H(+) + fatty acid anion + 1-acylglycerophosphocholine <=> H(+) + a 1,2-diacyl-sn-glycero-3-phosphocholine + H2O  (intracellular)
   Genes: Spea_0661 or Spea_2290
   KEGG R01313, R01315

10. Phosphatidylserine 1-acylhydrolase (MNXR59587_i), EC 3.1.1.32
   H2O + 3-sn-phosphatidyl-L-serine <=> 2-acyl-sn-glycero-3-phosphoserine + fatty acid anion  (intracellular)
   Genes: Spea_0661 or Spea_2290
   KEGG R04034

11. Phosphatidylethanolamine 1-acylhydrolase (MNXR56235_i), EC 3.1.1.32
   H2O + sn-glycero-3-phosphoethanolamine zwitterion <=> H(+) + fatty acid anion + 2-acyl-sn-glycero-3-phosphoethanolamine  (intracellular)
   Genes: Spea_0661 or Spea_2290 or MetaCyc_GHG5_2401_MONOMER or MetaCyc_GHG5_701_MONOMER
   KEGG R02054

12. 1-Acyl-sn-glycero-3-phosphoethanolamine aldehydohydrolase (MNXR56242_i), EC 3.1.1.5
   H2O + 1-acyl-sn-glycero-3-phosphoethanolamine <=> H(+) + sn-glycero-3-phosphoethanolamine zwitterion + fatty acid anion  (intracellular)
   Genes: Spea_0094
   KEGG R03416

13. L-2-Lysophosphatidylethanolamine aldehydohydrolase (MNXR5602_i), EC 3.1.1.5
   H2O + 2-acyl-sn-glycero-3-phosphoethanolamine <=> sn-glycero-3-phosphoethanolamine zwitterion + fatty acid anion  (intracellular)
   Genes: Spea_0094
   KEGG R03417

14. R02744 (MNXR56382_i), EC 3.1.1.5
   H2O + 2-acylglycerophosphocholine <=> H(+) + L-alpha-glycerophosphocholine + fatty acid anion  (intracellular)
   Genes: Spea_0094
   KEGG R02744, R02747

15. 1-Acyl-sn-glycero-3-phosphocholine acylhydrolase (MNXR54747_i), EC 3.1.1.4, 3.1.1.5
   H2O + 1-acylglycerophosphocholine <=> L-alpha-glycerophosphocholine + fatty acid anion  (intracellular)
   Genes: Spea_0094
   KEGG R02746, R07291

16. sn-Glycero-3-phosphocholine glycerophosphohydrolase (MNXR2802_i), EC 3.1.4.2, 3.1.4.46
   H2O + L-alpha-glycerophosphocholine <=> H(+) + sn-glycerol 3-phosphate(2-) + choline  (intracellular)
   Genes: Spea_3552
   KEGG R01030

17. sn-Glycerol-3-phosphate:NAD+ 2-oxidoreductase (MNXR2438_i), EC 1.1.1.261, 1.1.1.8, 1.1.1.94
   H(+) + NADH(2-) + glycerone phosphate <=> sn-glycerol 3-phosphate(2-) + NAD(+)  (intracellular)
   Genes: Spea_4214
   KEGG R00842

18. sn-Glycerol-3-phosphate:NADP+ 2-oxidoreductase (MNXR2439_i), EC 1.1.1.261, 1.1.1.94
   H(+) + NADPH + glycerone phosphate <=> NADP(+) + sn-glycerol 3-phosphate(2-)  (intracellular)
   Genes: Spea_4214 or MetaCyc_GHG5_4388_MONOMER
   KEGG R00844

19. sn-Glycerol-3-phosphate:(acceptor) 2-oxidoreductase (MNXR55514_i), EC 1.1.5.3, 1.1.99.5
   H(+) + sn-glycerol 3-phosphate(2-) + FAD <=> H(+) + FADH2 + glycerone phosphate  (intracellular)
   Genes: Spea_0752
   KEGG R00848

20. Phosphatidylglycerophosphate phosphohydrolase (MNXR56093_i), EC 3.1.3.27
   H2O + 3-(3-sn-phosphatidyl)-sn-glycerol 1-phosphate <=> sn-glycerol 3-phosphate(2-) + phosphate  (intracellular)
   Genes: Spea_0354 or Spea_1168 or MetaCyc_GHG5_1215_MONOMER
   KEGG R02029

21. CTP:sn-glycerol-3-phosphate cytidylyltransferase (MNXR2434_i), EC 2.7.7.39
   H(+) + diphosphate(3-) + CDP-glycerol(2-) <=> H(+) + CTP(3-) + sn-glycerol 3-phosphate(2-)  (intracellular)
   Genes: Spea_1422 or MetaCyc_GHG5_1481_MONOMER
   KEGG R00856

22. CTP:1,2-diacyl-sn-glycerol 3-phosphotransferase (MNXR61271_i), EC 2.7.1.174
   H(+) + a 1,2-diacylglycerol-3-phosphate + CDP <=> 1,2-diacyl-sn-glycerol + CTP(3-)  (intracellular)
   Genes: Spea_2512
   KEGG R09944

23. ATP:1,2-diacylglycerol 3-phosphotransferase (MNXR1417_i), EC 2.7.1.107
   H(+) + a 1,2-diacylglycerol-3-phosphate + ADP <=> ATP + 1,2-diacyl-sn-glycerol  (intracellular)
   Genes: Spea_2512 or MetaCyc_GHG5_2639_MONOMER
   KEGG R02240

24. 1,2-diacyl-sn-glycerol 3-phosphate phosphohydrolase (MNXR4097_i), EC 3.1.3.4, 3.1.3.81
   1,2-diacyl-sn-glycerol + phosphate <=> a 1,2-diacylglycerol-3-phosphate + H2O  (intracellular)
   Genes: Spea_2512
   KEGG R02239

25. CDP-diacylglycerol:sn-glycerol-3-phosphate 3-phosphatidyltransferase (MNXR1099_i), EC 2.7.8.5
   H(+) + CMP + 3-(3-sn-phosphatidyl)-sn-glycerol 1-phosphate <=> a CDP-diacylglycerol + sn-glycerol 3-phosphate(2-)  (intracellular)
   Genes: Spea_1955 or MetaCyc_GHG5_2049_MONOMER
   KEGG R01801

26. CDP-diacylglycerol:phosphatidylglycerol 3-phosphatidyltransferase (MNXR59314_i), EC 2.7.8.-, 2.7.8.5
   H(+) + CMP + a cardiolipin <=> a CDP-diacylglycerol + sn-glycerol 3-phosphate(2-)  (intracellular)
   Genes: Spea_2240 or MetaCyc_GHG5_2344_MONOMER
   KEGG R02030

27. R07390 (MNXR56282_i), EC 2.7.8.-
   alditol + a cardiolipin <=> 2 sn-glycerol 3-phosphate(2-)  (intracellular)
   Genes: Spea_2240 or MetaCyc_GHG5_2344_MONOMER
   KEGG R07390

28. Phsophatidyl-L-serine carboxy-lyase (MNXR56304_i), EC 4.1.1.65
   H(+) + 3-sn-phosphatidyl-L-serine <=> CO(2) + sn-glycero-3-phosphoethanolamine zwitterion  (intracellular)
   Genes: Spea_3549 or MetaCyc_GHG5_1437_MONOMER or MetaCyc_GHG5_3719_MONOMER
   KEGG R02055